One subsystem of AGORA2 Escherichia coli KTE124, a genome-scale metabolic model of Escherichia coli KTE124, version 2.01: 5 reactions and 6 genes.

reaction | equation | compartment | EC | gene rule | PMID
6-phospho-3-hexuloisomerase | D-arabino-6-Phospho-hex-3-ulose ⇌ D-Fructose 6-phosphate | cytosol | 5.3.1.27 | WP_000339041.1 or (WIM_RS05040 or WP_001149592.1) | -
alpha,beta-Dihydroxyethyl-TPP:formaldehyde glycolaldehydetransferase | alpha,beta-Dihydroxyethyl-ThDP + formaldehyde ⇌ glycerone + H+ + Thiamine diphosphate | cytosol | - | WP_000006816.1 | -
D-Xylulose-5-phosphate:formaldehyde glycolaldehydetransferase | formaldehyde + D-xylulose 5-phosphate(2-) ⇌ glycerone + Glyceraldehyde 3-phosphate | cytosol | - | WP_000006816.1 | -
formaldehyde dehydrogenase | hydroxymethylglutathione + NAD+ ⇌ S-formylglutathionate(1-) + H+ + NADH | cytosol | 1.1.1, 1.1.1.284 | WP_000842109.1 or WIM_RS21555 | -
S-(hydroxymethyl)glutathione:NADP+ oxidoreductase | S-(hydroxymethyl)glutathione(1-) + NADP+ ⇌ S-formylglutathionate(1-) + H+ + NADPH | cytosol | 1.1.1.284 | WP_000842109.1 or WIM_RS21555 | -

Genes: WP_000339041.1, WIM_RS05040, WP_001149592.1, WP_000006816.1, WP_000842109.1, WIM_RS21555

Subsystem: Methane metabolism